Inositol phosphate metabolism in Campylobacter jejuni subsp. jejuni M1
Subsystem of 645464.3 (emmamglass/Bacterial_Pathogens_GENRE_Database), a genome-scale metabolic model of Campylobacter jejuni subsp. jejuni M1. It holds 5 reactions and 2 genes.
The model file names no subsystems; reactions are grouped by the subsystem or pathway that their identifiers have in BiGG, VMH, KEGG or MetaCyc, so a group may be only a fragment of its pathway.
The model names genes by KEGG entries, such as cspf:CSF_1180. These are probably homologs, not this organism's own genes.

reaction | equation | compartment | EC | gene rule | PMID
D-Chiro-Inositol:Nad+ Oxidoreductase | (+)-chiro-inositol + NAD ⇌ (2R,3R,4S,5S,6R)-2,3,4,5,6-pentahydroxycyclohexanone + NADH + H+ | cytosol | 1.1.1.18, 1.1.1.369 | cspf:CSF_1180 | -
1D-myo-Inositol 4-phosphate phosphohydrolase | Inositol 4-phosphate + H2O → Phosphate + L-Inositol | cytosol | 3.1.3.25 | cjm:CJM1_0127 | -
CDPdiacylglycerol:myo-inositol 3-phosphatidyltransferase | L-Inositol + CDP-diacylglycerol ⇌ 1-Phosphatidyl-myo-inositol + CMP + H+ | cytosol | 2.7.8.11 | - | -
1-Phosphatidyl-D-myo-inositol inositolphosphohydrolase | H2O + 1-Phosphatidyl-myo-inositol ⇌ H+ + Inositol 1-phosphate + 1,2-Diacyl-sn-glycerol | cytosol | 3.1.4.3, 4.6.1.13 | - | -
1D-myo-Inositol 1-phosphate phosphohydrolase | Inositol 1-phosphate + H2O → Phosphate + L-Inositol | cytosol | 3.1.3.25 | cjm:CJM1_0127 | -

Genes: cspf:CSF_1180, cjm:CJM1_0127